# Exopolysaccharide biosynthesis - Streptomyces hygroscopicus subsp. jinggangensis 5008
KEGG pathway shy00543
Organism: Streptomyces hygroscopicus subsp. jinggangensis 5008 (Prokaryotes > Bacteria > Actinomycetota > Streptomyces)
The steps and any description are KEGG's general ones. This genome's genes are matched to them by orthology.
Class: Metabolism > Glycan biosynthesis and metabolism

Genes:
SHJG_0632: lipopolysaccharide biosynthesis protein [K03208]
SHJG_0634: acetyltransferase [K03818; EC 2.3.1.-]
SHJG_5368: glycosyl transferase [K02851; EC 2.7.8.33, 2.7.8.35]
SHJG_6446: transferase [K02851; EC 2.7.8.33, 2.7.8.35]
